AGORA2 Lactobacillus casei A2 362: Phenylalanine metabolism
Organism: Lactobacillus casei A2 362
11 reactions and 9 genes.
Reactions are grouped by the subsystem they have in other AGORA2 strains.

1. 3-deoxy-D-arabino-heptulosonate 7-phosphate synthetase, EC 4.1.2.15
   D-Erythrose 4-phosphate + H2O + Phosphoenolpyruvate => 2-Dehydro-3-deoxy-D-arabino-heptonate 7-phosphate + phosphate  (cytoplasm)

2. 3-dehydroquinate synthase, EC 4.2.3.4
   2-Dehydro-3-deoxy-D-arabino-heptonate 7-phosphate => 3-Dehydroquinate + phosphate  (cytoplasm)

3. 3-dehydroquinate dehydratase, irreversible, EC 4.2.1.10
   3-Dehydroquinate => 3-Dehydroshikimate + H2O  (cytoplasm)

4. shikimate dehydrogenase, EC 1.1.1.25
   3-Dehydroshikimate + H+ + NADPH <=> NADP+ + Shikimate  (cytoplasm)
   Genes: WP_003577885.1 or LCA2362_RS0114095 or LCA2362_RS0114105 or WP_003577889.1

5. shikimate kinase, EC 2.7.1.71
   ATP + Shikimate => ADP + H+ + Shikimate 5-phosphate  (cytoplasm)

6. 3-phosphoshikimate 1-carboxyvinyltransferase, EC 2.5.1.19
   Phosphoenolpyruvate + Shikimate 5-phosphate <=> 5-O-(1-Carboxyvinyl)-3-phosphoshikimate + phosphate  (cytoplasm)

7. chorismate synthase, EC 4.2.3.5
   5-O-(1-Carboxyvinyl)-3-phosphoshikimate => chorismate + phosphate  (cytoplasm)

8. L-arogenate:2-oxoglutarate aminotransferase, EC 2.6.1.57
   L-Arogenate + Oxaloacetate <=> L-aspartate + Prephenate  (cytoplasm)
   Genes: LCA2362_RS0116795 or LCA2362_RS0105895

9. phenylacrylic acid decarboxylase
   trans-4-coumarate + H+ <=> 4-Vinylphenol + CO2  (cytoplasm)
   Genes: WP_003581415.1

10. Phenylalanine Transaminase, EC 2.6.1.1, 2.6.1.42, 2.6.1.5, 2.6.1.57, 2.6.1.58, 2.6.1.9
   2-Oxoglutarate + L-phenylalanine <=> L-glutamate + keto-phenylpyruvate  (cytoplasm)
   Genes: LCA2362_RS0116795 or LCA2362_RS0105895 or ((LCA2362_RS0101605 or LCA2362_RS0101655) and unknown gene)

11. Phenylpyruvate decarboxylase
   H+ + keto-phenylpyruvate => CO2 + phenylacetaldehyde  (cytoplasm)
   Genes: WP_003581415.1